One subsystem of blankName (saracardoso/Metabolic_Models), a genome-scale metabolic model of Homo sapiens: 230 reactions and 97 genes (part 1 of 2).

- cholesterol + H+ + NADPH + O2 => 7alpha-hydroxycholesterol + H2O + NADP+ in the endoplasmic reticulum. MAR01581 (EC 1.14.13.17), encoded by CYP7A1. PMID 1591235, 2106520, 7288293.
- 7alpha-hydroxycholesterol + NAD+ => 7alpha-hydroxycholest-4-en-3-one + H+ + NADH in the endoplasmic reticulum. MAR01584 (EC 1.1.1.181), encoded by HSD3B7.
- 7alpha-hydroxycholest-4-en-3-one + H+ + NADPH + O2 => 7alpha,12alpha-dihydroxycholest-4-en-3-one + H2O + NADP+ in the endoplasmic reticulum. MAR01589 (EC 1.14.13.95), encoded by CYP8B1. PMID 1591235, 6806291. Closed in the default model.
- 7alpha-hydroxycholest-4-en-3-one + H+ + NADH + O2 => 7alpha,12alpha-dihydroxycholest-4-en-3-one + H2O + NAD+ in the endoplasmic reticulum. MAR01590 (EC 1.14.13.95), encoded by CYP8B1. Closed in the default model.
- 25-hydroxycholesterol + NADP+ <=> 7alpha-hydroxycholest-4-en-3-one + H+ + NADPH in the endoplasmic reticulum. Cholest-5-Ene-3Beta, 7Alpha-Diol:NAD+ 3-Oxidoreductase Bile Acid Biosynthesis (EC 1.1.1.181), encoded by HSD3B7. PMID 12679481.
- 7alpha-hydroxycholesterol + NADP+ => 7alpha-hydroxycholest-4-en-3-one + H+ + NADPH in the endoplasmic reticulum. MAR01585 (EC 1.1.1.181), encoded by HSD3B7. PMID 12679481.
- 7alpha,12alpha-dihydroxycholest-4-en-3-one + H+ + NADPH => 7alpha,12alpha-dihydroxy-5beta-cholestan-3-one + NADP+ in the cytosol. MAR01595 (EC 1.3.1.3, 1.3.99.6), encoded by AKR1D1. PMID 7508385. Closed in the default model.
- 7alpha,12alpha-dihydroxy-5beta-cholestan-3-one + H+ + NADH => 5beta-cholestan-3alpha,7alpha,12alpha-triol + NAD+ in the cytosol. MAR01598 (EC 1.1.1.50), encoded by AKR1C4. PMID 1591235, 3459552. Closed in the default model.
- 5beta-cholestan-3alpha,7alpha,12alpha-triol + H+ + NADPH + O2 => 5beta-cholestane-3alpha,7alpha,12alpha,26-tetrol + H2O + NADP+ in the cytosol. MAR01604 (EC 1.14.13.15), encoded by CYP27A1. PMID 1591235, 271969, 4026854, 7077149. Closed in the default model.
- 5beta-cholestane-3alpha,7alpha,12alpha,26-tetrol + NAD+ => 3alpha,7alpha,12alpha-trihydroxy-5beta-cholestan-26-al + H+ + NADH in the cytosol. MAR01608 (EC 1.14.13.15), encoded by CYP27A1. PMID 1591235, 6338006. Closed in the default model.
- 3alpha,7alpha,12alpha-trihydroxy-5beta-cholestan-26-al + H2O + NAD+ => 3alpha,7alpha,12alpha-trihydroxy-5beta-cholestanate + 2 H+ + NADH in the cytosol. MAR01611 (EC 1.14.13.15), encoded by CYP27A1. PMID 1591235, 5723340, 5914340. Closed in the default model.
- 3alpha,7alpha,12alpha-trihydroxy-5beta-cholestanate + ATP + CoA => 25(R)THCA-CoA + AMP + PPi in the cytosol. MAR01627 (EC 6.2.1.7), encoded by SLC27A5 or SLC27A2. PMID 10479480, 10749848, 11980911.
- 3alpha,7alpha,12alpha-trihydroxy-5beta-cholestanate + 2 H+ + NADH => H2O + NAD+ + 3alpha,7alpha,12alpha-trihydroxy-5beta-cholestan-27-al in the cytosol. Aldehyde Dehydrogenase (NAD+) (EC 1.2.1.3), encoded by ALDH3A1 or ALDH9A1. PMID 1591235. Closed in the default model.
- H2O + NADP+ + 3alpha,7alpha,12alpha-trihydroxy-5beta-cholestan-27-al => 3alpha,7alpha,12alpha-trihydroxy-5beta-cholestanate + 2 H+ + NADPH in the cytosol. RE2626C, no gene assigned. PMID 9210654, 9660774. Closed in the default model.
- 3alpha,7alpha,12alpha-trihydroxy-5beta-cholestan-26-al + H+ + NADH => 5beta-cholestane-3alpha,7alpha,12alpha,27-tetraol + NAD+ in the cytosol. MAR01803 (EC 1.14.13.15), encoded by CYP27A1. PMID 9660774. Closed in the default model.
- 5beta-cholestane-3alpha,7alpha,12alpha,27-tetraol + H+ + NADPH + O2 => 5beta-cholestane-3alpha,7alpha,12alpha,27,27-pentaol + H2O + NADP+ in the cytosol. MAR01804 (EC 1.14.13.-), encoded by CYP2E1 or CYP27A1. PMID 9210654, 9660774. Closed in the default model.
- 5beta-cholestane-3alpha,7alpha,12alpha,27,27-pentaol => H2O + 3alpha,7alpha,12alpha-trihydroxy-5beta-cholestan-27-al in the cytosol. RE3252C, no gene assigned. PMID 9210654, 9660774. Closed in the default model.
- 5beta-cholestane-3alpha,7alpha,12alpha,26-tetrol + H+ + NADPH + O2 => 5beta-cholestane-3alpha,7alpha,12alpha,27,27-pentaol + H2O + NADP+ in the cytosol. RE3251C, no gene assigned. PMID 9210654, 9660774. Closed in the default model.
- 7alpha,12alpha-dihydroxy-5beta-cholestan-3-one + H+ + NADPH => 5beta-cholestan-3alpha,7alpha,12alpha-triol + NADP+ in the cytosol. MAR01599 (EC 1.1.1.50, 1.1.1.213), encoded by AKR1C2 or AKR1C1 or AKR1C3 or AKR1C4. PMID 1591235, 3459552. Closed in the default model.
- 5beta-cholestan-3alpha,7alpha,12alpha-triol + H+ + NADPH + O2 => 5beta-cholestane-3alpha,7alpha,12alpha,26-tetrol + H2O + NADP+ in the mitochondria. MAR01605 (EC 1.14.13.15), encoded by CYP27A1. PMID 1708392, 2019602, 9660774. Closed in the default model.
- 5beta-cholestane-3alpha,7alpha,12alpha,26-tetrol + NAD+ => 3alpha,7alpha,12alpha-trihydroxy-5beta-cholestan-26-al + H+ + NADH in the mitochondria. MAR01609 (EC 1.14.13.15), encoded by CYP27A1. Closed in the default model.
- 3alpha,7alpha,12alpha-trihydroxy-5beta-cholestan-26-al + NADH + O2 => 3alpha,7alpha,12alpha-trihydroxy-5beta-cholestanate + H2O + NAD+ in the mitochondria. MAR01613 (EC 1.14.13.15), encoded by CYP27A1. Closed in the default model.
- 3alpha,7alpha,12alpha-trihydroxy-5beta-cholestan-27-al + H2O + NADP+ <=> 3alpha,7alpha,12alpha-trihydroxy-5beta-cholestanate + 2 H+ + NADPH in the mitochondria. RE2626M, encoded by CYP27A1. PMID 9210654, 9660774.
- 3alpha,7alpha,12alpha-trihydroxy-5beta-cholestanate + 2 H+ + NADH => 3alpha,7alpha,12alpha-trihydroxy-5beta-cholestan-27-al + H2O + NAD+ in the mitochondria. Aldehyde Dehydrogenase (NAD+) (EC 1.2.1.3), encoded by ALDH2 or ALDH1B1 or ALDH7A1. PMID 1591235. Closed in the default model.
- 3alpha,7alpha,12alpha-trihydroxy-5beta-cholestan-27-al + H+ + NADH <=> 5beta-cholestane-3alpha,7alpha,12alpha,27-tetraol + NAD+ in the mitochondria. MAR01806 (EC 1.14.13.15), encoded by CYP27A1. PMID 9660774.
- 5beta-cholestan-3alpha,7alpha,12alpha-triol + H+ + NADPH + O2 <=> 5beta-cholestane-3alpha,7alpha,12alpha,27-tetraol + H2O + NADP+ in the mitochondria. MAR01802 (EC 1.14.13.-), encoded by CYP2E1 or CYP27A1. PMID 9660774, 9660774, 9210654.
- 5beta-cholestane-3alpha,7alpha,12alpha,27-tetraol + H+ + NADPH + O2 => 5beta-cholestane-3alpha,7alpha,12alpha,27,27-pentaol + H2O + NADP+ in the mitochondria. MAR01805 (EC 1.14.13.-), encoded by CYP2E1 or CYP27A1. PMID 9210654, 9660774. Closed in the default model.
- 3alpha,7alpha,12alpha-trihydroxy-5beta-cholestan-27-al + H2O => 5beta-cholestane-3alpha,7alpha,12alpha,27,27-pentaol in the mitochondria. MAR01807 (EC 1.14.13.15), encoded by CYP27A1. PMID 9210654, 9660774. Closed in the default model.
- 3alpha,7alpha,12alpha-trihydroxy-5beta-cholestan-26-al + NADPH + O2 => 3alpha,7alpha,12alpha-trihydroxy-5beta-cholestanate + H2O + NADP+ in the mitochondria. MAR01614 (EC 1.14.13.15), encoded by CYP27A1. PMID 1708392, 9660774. Closed in the default model.
- 5beta-cholestane-3alpha,7alpha,12alpha,26-tetrol + NADP+ => 3alpha,7alpha,12alpha-trihydroxy-5beta-cholestan-26-al + H+ + NADPH in the mitochondria. MAR01610 (EC 1.14.13.15), encoded by CYP27A1. PMID 1708392, 9660774. Closed in the default model.
- 5beta-cholestane-3alpha,7alpha,12alpha,26-tetrol + NAD+ => 3alpha,7alpha,12alpha-trihydroxy-5beta-cholestan-27-al + H+ + NADH in the mitochondria. RE2625M (EC 1.14.13.67), encoded by CYP27A1. PMID 9660774. Closed in the default model.
- 5beta-cholestane-3alpha,7alpha,12alpha,26-tetrol + H+ + NADPH + O2 => 5beta-cholestane-3alpha,7alpha,12alpha,27,27-pentaol + H2O + NADP+ in the mitochondria. RE3251M, encoded by CYP27A1. PMID 9210654, 9660774. Closed in the default model.
- 3alpha,7alpha,12alpha-trihydroxy-5beta-cholestanate + ATP + CoA => 25(R)THCA-CoA + AMP + PPi in the endoplasmic reticulum. MAR01624 (EC 6.2.1.7), encoded by SLC27A5 or SLC27A2. PMID 10198260, 3183523, 8301225.
- 3alpha,7alpha,12alpha-trihydroxy-5beta-cholestanate + ATP + CoA => 25(R)THCA-CoA + AMP + PPi in the peroxisome. MAR01625 (EC 6.2.1.7), encoded by SLC27A5 or SLC27A2.
- 25(R)THCA-CoA => 25(S)THCA-CoA in the peroxisome. MAR01632 (EC 5.1.99.4), encoded by AMACR. PMID 11864182, 11060344, 10709654, 11060344, 11060344.
- 25(S)THCA-CoA + FADH2 + O2 => 3alpha,7alpha,12alpha-trihydroxy-5beta-cholest-24-enoyl-CoA + FAD + 2 H2O in the peroxisome. MAR01638 (EC 1.3.3.6, 1.17.99.-), encoded by ACOX3 or ACOX1.
- 3alpha,7alpha,12alpha-trihydroxy-5beta-cholest-24-enoyl-CoA + H2O => (24R,25R)3alpha,7alpha,12alpha,24-tetrahydroxy-5beta-cholestanoyl-CoA in the peroxisome. MAR01642 (EC 4.2.1.107), encoded by ACAA1 and EHHADH and HSD17B4. PMID 8902629.
- (24R,25R)3alpha,7alpha,12alpha,24-tetrahydroxy-5beta-cholestanoyl-CoA + NAD+ => 3alpha,7alpha,12alpha-trihydroxy-5beta-24-oxocholestanoyl-CoA + H+ + NADH in the peroxisome. MAR01646 (EC 1.1.1.35, 1.1.1.211), encoded by ACAA1 and EHHADH and HSD17B4. PMID 11330072.
- 3alpha,7alpha,12alpha-trihydroxy-5beta-24-oxocholestanoyl-CoA + CoA => choloyl-CoA + propanoyl-CoA in the peroxisome. MAR01652 (EC 2.3.1.176, 2.3.1.16), encoded by ACAA1 or SCP2 or MYO5B. PMID 1121274, 11356164, 6378901.
- choloyl-CoA + H2O => cholate + CoA + H+ in the peroxisome. MAR01663 (EC 3.1.2.27), encoded by ACOT8. PMID 11454857, 10944470, 10817395, 11673457.
- choloyl-CoA + taurine => CoA + taurocholate in the peroxisome. MAR01667 (EC 2.3.1.65), encoded by BAAT. PMID 10884298, 12239217, 12543708, 15026425, 3741411, 6884990.
- choloyl-CoA + glycine => CoA + glycocholate in the peroxisome. Bile Acid Coenzyme A: Amino Acid N-Acyltransferase (EC 2.3.1.65), encoded by BAAT. Closed in the default model.
- 3alpha,7alpha,12alpha-trihydroxy-5beta-cholest-24-enoyl-CoA + H+ + NADPH + O2 => 3alpha,7alpha,12alpha-trihydroxy-5beta-24-oxocholestanoyl-CoA + H2O + NADP+ in the peroxisome. Hydroxysteroid (17-Beta) Dehydrogenase 4 (EC 3.10.1.1), encoded by HSD17B4.
- 25(S)THCA-CoA + O2 => 3alpha,7alpha,12alpha-trihydroxy-5beta-cholest-24-enoyl-CoA + H2O2 in the peroxisome. MAR01639 (EC 1.3.3.6, 1.17.99.-), encoded by ACOX3 or ACOX1. PMID 11356170, 8943006. Closed in the default model.
- 25(R)THCA-CoA => 25(S)THCA-CoA in the mitochondria. MAR01635 (EC 5.1.99.4), encoded by AMACR. PMID 11864182, 11060344, 10709654, 11060344, 11060344.
- 25(S)THCA-CoA + O2 => 3alpha,7alpha,12alpha-trihydroxy-5beta-cholest-24-enoyl-CoA + H2O2 in the mitochondria. MAR01637 (EC 1.3.3.6, 1.17.99.-), encoded by ACOX3 or ACOX1. PMID 10709654.
- 3alpha,7alpha,12alpha-trihydroxy-5beta-24-oxocholestanoyl-CoA + CoA => choloyl-CoA + propanoyl-CoA in the mitochondria. MAR01653 (EC 2.3.1.176, 2.3.1.16), encoded by ACAA1 or SCP2 or MYO5B. PMID 1121274, 11356164, 6378901.
- choloyl-CoA + H2O => cholate + CoA + H+ in the mitochondria. MAR01662 (EC 3.1.2.27), encoded by ACOT8. PMID 11454857, 10944470, 10817395, 11673457.
- H2O + propanoyl-CoA => CoA + H+ + propanoate in the mitochondria. MAR03799 (EC 3.1.2.2), encoded by ACOT7 or ACOT2 or BAAT or ACOT4 or ACOT1 or ACOT6. PMID 11013297, 11013297. Closed in the default model.
- ATP [cytosol] + choloyl-CoA [cytosol] + H2O [cytosol] => ADP [cytosol] + choloyl-CoA [peroxisome] + H+ [cytosol] + Pi [cytosol]. MAR01659, encoded by IDH3G or PDZD4 or ABCD1 or SLC6A8 or PNCK or DUSP9 or SSR4 or SRPK3 or BCAP31 or PLXNB3 or L1CAM. PMID 18619829. Closed in the default model.
- choloyl-CoA + H2O => cholate + CoA + H+ in the cytosol. MAR01660 (EC 3.1.2.27), encoded by ACOT8. PMID 10884298.
- cholate + H2O + NADP+ => 3alpha,12alpha-dihydroxy-5beta-cholanate + H+ + NADPH + O2 in the cytosol. MAR01830 (EC 1.14.13.17), encoded by CYP7A1. PMID 12393855, 11344576.
- 3alpha,12alpha-dihydroxy-5beta-cholanate + ATP + CoA <=> AMP + deoxycholoyl-CoA + PPi in the cytosol. MAR01832 (EC 6.2.1.7), encoded by SLC27A5 or SLC27A2. PMID 6639941.
- CoA + H+ + taurodeoxycholate <=> deoxycholoyl-CoA + taurine in the cytosol. MAR01835 (EC 2.3.1.65), encoded by BAAT. PMID 11980911, 11980911, 10884298.
- deoxycholoyl-CoA + glycine => CoA + glycodeoxycholate in the cytosol. MAR10069, no gene assigned.
- 3alpha,12alpha-dihydroxy-5beta-cholanate + glycine + H+ <=> glycodeoxycholate + H2O in the cytosol. MAR01834 (EC 3.5.1.24), no gene assigned.
- glycodeoxycholate + PAPS => H+ + PAP + Glycodeoxycholic acid 3-sulfate in the cytosol. Glycodeoxycholic acid sulfotransferase (EC 2.8.2.14), encoded by SULT2A1. PMID 16949895, 19131563, 25210150. Closed in the default model.
- PAPS + taurolithocholate <=> H+ + PAP + sulfotaurolithocholate in the cytosol. MAR01843 (EC 2.8.2.14), encoded by SULT2A1.
- choloyl-CoA + taurine => CoA + taurocholate in the cytosol. MAR01668 (EC 2.3.1.65), encoded by BAAT. PMID 10884298, 12239217, 12543708, 15026425, 3741411, 6884990. Closed in the default model.
- PAPS + taurocholate => H+ + PAP + Taurocholic acid 3-sulfate in the cytosol. Taurocholic acid sulfotransferase (EC 2.8.2.14), encoded by SULT2A1. PMID 16949895, 19131563, 25210150. Closed in the default model.
- chenodeoxycholoyl-CoA + taurine => CoA + taurochenodeoxycholate in the cytosol. MAR01723 (EC 2.3.1.65), encoded by BAAT. PMID 12810727, 6884990. Closed in the default model.
- NADPH + O2 + taurochenodeoxycholate => H2O + NADP+ + Taurohyocholic acid; N-(3alpha,6alpha,7alpha-Trihydroxy-5beta-cholan-24-oyl)taurine in the cytosol. Taurochenodeoxycholic acid 6alpha-hydroxylase (EC 1.14.13.97), encoded by CYP3A4. PMID 10216279, 17263554. Closed in the default model.
- PAPS + taurochenodeoxycholate => H+ + PAP + Taurochenodeoxycholic acid 3-sulfate in the cytosol. Taurochenodeoxycholic acid sulfotransferase (EC 2.8.2.14), encoded by SULT2A1. PMID 16949895, 19131563, 25210150. Closed in the default model.
- taurine + Ursodeoxycholyl Coenzyme A => CoA + tauroursodeoxycholate in the cytosol. Formation of Tauroursodeoxycholate, encoded by BAAT. PMID 11344576, 6631218. Closed in the default model.
- ATP [cytosol] + H2O [cytosol] + tauroursodeoxycholate [cytosol] => ADP [cytosol] + H+ [cytosol] + Pi [cytosol] + tauroursodeoxycholate [extracellular]. Transport of Bile Acid, Tauroursodeoxycholate, Active Transport, encoded by ABCB11 or ABCC3 or ABCC11. PMID 19498215. Closed in the default model.
- PAPS + tauroursodeoxycholate => H+ + PAP + Tauroursodeoxycholic acid 3-sulfate in the cytosol. Tauroursodeoxycholic acid sulfotransferase (EC 2.8.2.14), encoded by SULT2A1. PMID 16949895, 19131563, 25210150. Closed in the default model.
- taurine + omega-muricholoyl-CoA => CoA + H+ + tauro-omega-muricholic acid in the cytosol. MAR10099, no gene assigned. PMID 12810727, 6884990. Closed in the default model.
- taurine + hyocholoyl-CoA => CoA + H+ + taurohyocholic acid in the cytosol. MAR10107, no gene assigned. PMID 12810727, 6884990. Closed in the default model.
- taurine + dehydrocholoyl-CoA => CoA + H+ + taurodehydrocholic acid in the cytosol. MAR10113, no gene assigned. PMID 12810727, 6884990. Closed in the default model.
- taurine + hyodeoxycholoyl-CoA => CoA + H+ + tauro-hyodeoxycholic acid in the cytosol. MAR10123, no gene assigned. Closed in the default model.
- taurine + ursodeoxycholoyl-CoA => CoA + tauroursodeoxycholate in the cytosol. MAR10130, no gene assigned.
- 3alpha,12alpha-dihydroxy-5beta-cholanate + H+ + NADPH + O2 => 2 H2O + NADP+ + 3-dehydro-Deoxycholate in the cytosol. 3-dehydro-deoxycholic acid formation (EC 1.14.13.97), encoded by CYP3A4. PMID 15708356, 17263554. Closed in the default model.
- 3alpha,12alpha-dihydroxy-5beta-cholanate + UDP-glucuronate => UDP + Deoxycholic acid-24glucuronide, CDA-24G in the cytosol. UDP-Glucuronosyltransferase (UGT) cytosolic (deoxycholic acid) (EC 2.4.1.17), encoded by UGT2B7 or UGT2A1. PMID 23756265, 21995321. Closed in the default model.
- 3alpha,12alpha-dihydroxy-5beta-cholanate + UDP-glucuronate => UDP + Deoxycholic acid-3glucuronide, CDA-3G in the cytosol. UDP-Glucuronosyltransferase (UGT) cytosolic (deoxycholic acid) (EC 2.4.1.17), encoded by UGT2B7 or UGT2A1. PMID 23756265, 21995321. Closed in the default model.
- 3alpha,12alpha-dihydroxy-5beta-cholanate + PAPS => H+ + PAP + Deoxycholic acid 3-sulfate in the cytosol. Deoxycholic acid sulfotransferase (EC 2.8.2.14), encoded by SULT2A1. PMID 16949895, 19131563, 25210150. Closed in the default model.
- cholate + H+ + NADPH + O2 => 2 H2O + NADP+ + 3-Dehydrocholic acid; 3oxo-7alpha,12alpha-Dihydroxy-5beta-cholan-24-oic acid in the cytosol. 3-dehydrocholic acid formation (EC 1.14.13.97), encoded by CYP3A4. PMID 15708356, 17263554. Closed in the default model.
- cholate + UDP-glucuronate => UDP + Cholic acid-24glucuronide, CA-24G in the cytosol. UDP-Glucuronosyltransferase (UGT) cytosolic (cholic acid) (EC 2.4.1.17), encoded by UGT2A1. PMID 10529008, 8244999, 21995321, 23756265. Closed in the default model.
- cholate + PAPS => H+ + PAP + Cholic acid 3-sulfate in the cytosol. Cholic acid sulfotransferase (EC 2.8.2.14), encoded by SULT2A1. PMID 16949895, 19131563, 25210150. Closed in the default model.
- 7alpha-hydroxycholest-4-en-3-one + H+ + NADPH => 7alpha-hydroxy-5beta-cholestan-3-one + NADP+ in the cytosol. MAR01673 (EC 1.3.1.3, 1.3.99.6), encoded by AKR1D1. PMID 7508385. Closed in the default model.
- 7alpha-hydroxy-5beta-cholestan-3-one + H+ + NADPH => 5beta-cholestane-3alpha,7alpha-diol + NADP+ in the cytosol. MAR01676 (EC 1.1.1.213, 1.1.1.50), encoded by AKR1C2 or AKR1C1 or AKR1C3 or AKR1C4. PMID 1554355, 1591235, 3459552. Closed in the default model.
- 5beta-cholestane-3alpha,7alpha-diol + H+ + NADPH + O2 => 5beta-cholestane-3alpha,7alpha,26-triol + H2O + NADP+ in the cytosol. MAR01681 (EC 1.14.13.15), encoded by CYP27A1. PMID 1708392, 2019602, 9660774. Closed in the default model.
- 3alpha,7alpha-dihydroxy-5beta-cholestan-26-al + H+ + NADH <=> 5beta-cholestane-3alpha,7alpha,26-triol + NAD+ in the cytosol. MAR01684 (EC 1.1.1.1), encoded by ADHFE1 or ADH6 or ADH1A or ADH7 or ADH1B or ADH5 or ADH4 or ADH1C. PMID 5487878, 6338006, 6379302.
- 5beta-cholestane-3alpha,7alpha-diol + H+ + NADPH + O2 => H2O + NADP+ + 5beta-cholestane-3alpha,7alpha,27-triol in the cytosol. RE1826C (EC 1.1.1.1), no gene assigned. PMID 11454857. Closed in the default model.
- NAD+ + 5beta-cholestane-3alpha,7alpha,27-triol => 3alpha,7alpha-dihydroxy-5beta-cholestan-26-al + H+ + NADH in the cytosol. RE1804C (EC 1.5.3.11), no gene assigned. PMID 9660774. Closed in the default model.
- 3alpha,7alpha-dihydroxy-5beta-cholestan-26-al + H2O + NAD+ <=> 3alpha,7alpha-dihydroxy-5beta-cholestanate + 2 H+ + NADH in the cytosol. MAR01692 (EC 1.2.1.3), encoded by ALDH3A2 or ALDH2 or ALDH1B1 or ALDH9A1 or ALDH7A1. PMID 11182138, 8155713, 9538213.
- 3alpha,7alpha-dihydroxy-5beta-cholestanate + ATP + CoA => 25(R)DHCA-CoA + AMP + PPi in the cytosol. MAR01697 (EC 6.2.1.28, 6.2.1.7), encoded by SLC27A5 or SLC27A2. PMID 10479480, 10749848, 11980911.
- 25(R)DHCA-CoA + CoA + O2 => chenodeoxycholoyl-CoA + H2O + propanoyl-CoA in the cytosol. Propionyl Coenzyme A C2-Trimethyltridecanoyltransferase (EC 2.3.1.154), no gene assigned. PMID 10706581. Closed in the default model.
- chenodeoxycholoyl-CoA + H2O => chenodiol + CoA + H+ in the cytosol. MAR01718 (EC 3.1.2.2), encoded by ACOT7 or ACOT2 or BAAT or ACOT4 or ACOT1 or ACOT6. PMID 11673457, 11454857, 10944470, 10817395. Closed in the default model.
- AMP + chenodeoxycholoyl-CoA + PPi <=> ATP + chenodiol + CoA in the cytosol. MAR01726 (EC 6.2.1.7), encoded by SLC27A5 or SLC27A2. PMID 10749848, 10884298, 15026425, 438652, 6173037.
- chenodiol + PAPS => H+ + PAP + sulfochenodeoxycholate in the cytosol. MAR01729 (EC 2.8.2.14), encoded by SULT2A1.
- H2O + sulfochenodeoxycholate => chenodiol + H+ + sulfate in the cytosol. MAR01730 (EC 3.1.6.2), encoded by STS. PMID 1606923, 10049998. Closed in the default model.
- chenodeoxycholoyl-CoA + glycine => CoA + glycochenodeoxycholate in the cytosol. MAR01722 (EC 2.3.1.65), encoded by BAAT. PMID 12810727, 6884990. Closed in the default model.
- glycochenodeoxycholate + PAPS => H+ + PAP + Glycochenodeoxycholic acid 3-sulfate in the cytosol. Glycochenodeoxycholic acid sulfotransferase (EC 2.8.2.14), encoded by SULT2A1. PMID 16949895, 19131563, 25210150. Closed in the default model.
- 3alpha,7alpha-dihydroxy-5beta-cholestan-26-al + H2O + NADP+ => 3alpha,7alpha-dihydroxy-5beta-cholestanate + 2 H+ + NADPH in the cytosol. RE1807C (EC 5.3.3.8), no gene assigned. PMID 9660774. Closed in the default model.
- 7alpha-hydroxy-5beta-cholestan-3-one + H+ + NADH => 5beta-cholestane-3alpha,7alpha-diol + NAD+ in the cytosol. MAR01678 (EC 1.1.1.50), encoded by AKR1C4. PMID 1554355, 1591235, 3459552. Closed in the default model.
- 5beta-cholestane-3alpha,7alpha-diol + H+ + NADPH + O2 => 5beta-cholestane-3alpha,7alpha,26-triol + H2O + NADP+ in the mitochondria. MAR01682 (EC 1.14.13.15), encoded by CYP27A1. PMID 1708392, 2019602, 9660774. Closed in the default model.
- 5beta-cholestane-3alpha,7alpha,26-triol + NADP+ => 3alpha,7alpha-dihydroxy-5beta-cholestan-26-al + H+ + NADPH in the mitochondria. MAR01685 (EC 1.14.13.15), encoded by CYP27A1. PMID 1708392, 9660774. Closed in the default model.
- 3alpha,7alpha-dihydroxy-5beta-cholestan-26-al + NADPH + O2 => 3alpha,7alpha-dihydroxy-5beta-cholestanate + H2O + NADP+ in the mitochondria. MAR01693 (EC 1.14.13.15), encoded by CYP27A1. PMID 1708392, 9660774. Closed in the default model.
- 3alpha,7alpha-dihydroxy-5beta-cholestan-26-al + H2O + NADP+ => 3alpha,7alpha-dihydroxy-5beta-cholestanate + 2 H+ + NADPH in the mitochondria. RE1807M (EC 1.14.13.67), encoded by CYP27A1. PMID 9660774. Closed in the default model.
- 5beta-cholestane-3alpha,7alpha,26-triol + H+ + NADPH + O2 => 3alpha,7alpha-dihydroxy-5beta-cholestan-26-al + 2 H2O + NADP+ in the mitochondria. 5-Beta-Cytochrome P450, Family 27, Subfamily A, Polypeptide 1 (EC 1.14.13.15), encoded by CYP27A1. Closed in the default model.
- 5beta-cholestane-3alpha,7alpha,26-triol + NAD+ => 3alpha,7alpha-dihydroxy-5beta-cholestan-26-al + H+ + NADH in the mitochondria. RE1804M (EC 1.5.3.11), encoded by CYP27A1. PMID 9660774. Closed in the default model.
- 5beta-cholestane-3alpha,7alpha-diol + H+ + NADPH + O2 => 5beta-cholestane-3alpha,7alpha,27-triol + H2O + NADP+ in the mitochondria. MAR01687 (EC 1.14.15.15), encoded by CYP27A1. PMID 11454857. Closed in the default model.
- 5beta-cholestane-3alpha,7alpha,27-triol + NAD+ => 3alpha,7alpha-dihydroxy-5beta-cholestan-27-al + H+ + NADH in the mitochondria. MAR01689 (EC 1.14.15.15), encoded by CYP27A1. PMID 9660774. Closed in the default model.
- 3alpha,7alpha-dihydroxy-5beta-cholestan-27-al + H2O + NADP+ => 3alpha,7alpha-dihydroxy-5beta-cholestanate + 2 H+ + NADPH in the mitochondria. MAR01691 (EC 1.14.13.15), encoded by CYP27A1. PMID 9660774. Closed in the default model.
- 3alpha,7alpha-dihydroxy-5beta-cholestanate + ATP + CoA => 25(R)DHCA-CoA + AMP + PPi in the endoplasmic reticulum. MAR01699 (EC 6.2.1.28, 6.2.1.7), encoded by SLC27A5 or SLC27A2. PMID 10198260, 12543708, 3183523.
- 3alpha,7alpha-dihydroxy-5beta-cholestanate + ATP + CoA => 25(R)DHCA-CoA + AMP + PPi in the peroxisome. MAR01700 (EC 6.2.1.28, 6.2.1.7), encoded by SLC27A5 or SLC27A2. PMID 10198260, 12543708, 3183523.
- 25(R)DHCA-CoA => 25(S)DHCA-CoA in the peroxisome. MAR01703 (EC 5.1.99.4), encoded by AMACR. PMID 7649182, 11060344, 10655068. Closed in the default model.
- 25(S)DHCA-CoA + O2 => 3alpha,7alpha-dihydroxy-5beta-cholest-24-enoyl-CoA + H2O2 in the peroxisome. MAR01704 (EC 1.17.99.3), encoded by ACOX2. PMID 8943006, 8387517. Closed in the default model.
- 3alpha,7alpha-dihydroxy-5beta-cholest-24-enoyl-CoA + H2O => (24R,25R)3alpha,7alpha,24-trihydroxy-5beta-cholestanoyl-CoA in the peroxisome. MAR01706 (EC 4.2.1.107), encoded by ACAA1 and EHHADH and HSD17B4. PMID 8902629.
- (24R,25R)3alpha,7alpha,24-trihydroxy-5beta-cholestanoyl-CoA + NAD+ => 3alpha,7alpha-dihydroxy-24-oxo-5beta-cholestanoyl coa + H+ + NADH in the peroxisome. MAR01708 (EC 4.2.1.107), encoded by ACAA1 and EHHADH and HSD17B4. PMID 8902629.
- 3alpha,7alpha-dihydroxy-24-oxo-5beta-cholestanoyl coa + CoA => chenodeoxycholoyl-CoA + propanoyl-CoA in the peroxisome. MAR01710 (EC 2.3.1.176, 2.3.1.154), encoded by ACAA1 or SCP2 or MYO5B. PMID 1703300, 10706581.
- chenodeoxycholoyl-CoA + taurine => CoA + taurochenodeoxycholate in the peroxisome. MAR01720 (EC 2.3.1.65), encoded by BAAT. PMID 12810727, 6884990.
- chenodeoxycholoyl-CoA + glycine => CoA + glycochenodeoxycholate in the peroxisome. Bile Acid Coenzyme A: Amino Acid N-Acyltransferase (EC 2.3.1.65), encoded by BAAT. Closed in the default model.
- (24R,25R)3alpha,7alpha,24-trihydroxy-5beta-cholestanoyl-CoA + 2 H+ + 2 NADPH + O2 => 3alpha,7alpha-dihydroxy-5beta-cholest-24-enoyl-CoA + 3 H2O + 2 NADP+ in the peroxisome. Hydroxysteroid (17-Beta) Dehydrogenase 4, encoded by HSD17B4.

Subsystem: Bile acid biosynthesis